One subsystem of Gut microbiome atlas model msp_1325, a genome-scale metabolic model of Megasphaera micronuciformis (metagenomic species pangenome msp_1325): 17 reactions.
The model file names no subsystems; reactions are grouped by the subsystem or pathway that their identifiers have in BiGG, VMH, KEGG or MetaCyc, so a group may be only a fragment of its pathway.

1. 2-Phospho-D-glycerate hydro-lyase, EC 4.2.1.11
   2-Phospho-D-glycerate <=> H2O + Phosphoenolpyruvate  (cytosol)

2. ATP:pyruvate O2-phosphotransferase, EC 2.7.1.40
   ADP + Phosphoenolpyruvate => ATP + Pyruvate  (cytosol)

3. pyruvate:thiamin diphosphate acetaldehydetransferase, EC 1.2.4.1, 2.2.1.6, 4.1.1.1
   Pyruvate + TPP + H+ => CO2 + 2-Hydroxyethyl-ThPP  (cytosol)

4. (S)-Lactate:NAD+ oxidoreductase, EC 1.1.1.27
   NADH + Pyruvate + H+ => NAD + L-Lactate  (cytosol)

5. pyruvate:ferredoxin 2-oxidoreductase (CoA-acetylating), EC 1.2.7.1
   CoA + Pyruvate + 2 Oxidizedferredoxin => CO2 + Acetyl-CoA + 2 H+ + 2 Reducedferredoxin  (cytosol)

6. acetyl-CoA:enzyme N6-(dihydrolipoyl)lysine S-acetyltransferase, EC 2.3.1.12
   Acetyl-CoA + Dihydrolipoamide <=> CoA + S-Acetyldihydrolipoamide  (cytosol)

7. alpha-D-Glucose 1-phosphate 1,6-phosphomutase, EC 5.4.2.2, 5.4.2.5
   Glucose-1-phosphate <=> D-glucose-6-phosphate  (cytosol)

8. alpha-D-Glucose 6-phosphate ketol-isomerase, EC 5.1.3.15, 5.3.1.9
   D-glucose-6-phosphate <=> beta-D-Glucose 6-phosphate  (cytosol)

9. beta-D-Glucose 6-phosphate ketol-isomerase, EC 5.3.1.9
   beta-D-Glucose 6-phosphate <=> D-fructose-6-phosphate  (cytosol)

10. D-Glyceraldehyde-3-phosphate ketol-isomerase, EC 5.3.1.1
   Glyceraldehyde3-phosphate <=> Glycerone-phosphate  (cytosol)

11. D-Glyceraldehyde-3-phosphate:NAD+ oxidoreductase(phosphorylating), EC 1.2.1.12, 1.2.1.13, 1.2.1.59
   NAD + Phosphate + Glyceraldehyde3-phosphate <=> NADH + 1,3-Bisphospho-D-glycerate  (cytosol)

12. ATP:3-phospho-D-glycerate 1-phosphotransferase, EC 2.7.2.3
   ADP + 1,3-Bisphospho-D-glycerate => ATP + H+ + 3-Phosphoglycerate  (cytosol)

13. 2-Phospho-D-glycerate 2,3-phosphomutase, EC 5.4.2.1, 5.4.2.4
   2-Phospho-D-glycerate <=> 3-Phosphoglycerate  (cytosol)

14. ATP:D-glucose 6-phosphotransferase, EC 2.7.1.1, 2.7.1.2
   ATP + beta-D-Glucose => ADP + beta-D-Glucose 6-phosphate  (cytosol)

15. alcohol dehydrogenase, forward rxn (ethanol -> acetaldehyde), EC 1.1.99.8, 1.1.1.1
   Pyrroloquinoline-quinone + Ethanol => Acetaldehyde + PQQH2  (cytosol)

16. Acetaldehyde:NAD+ oxidoreductase, EC 1.2.1.3, 1.2.1.5
   H2O + NAD + Acetaldehyde => NADH + Acetate + 2 H+  (cytosol)

17. Protein-N(pai)-phosphohistidine:sugar N(pai)-phosphotransferase, EC 2.7.1.69
   D-Glucose + H+ + Protein N-pros-phosphohistidine => D-glucose-6-phosphate + Protein histidine  (cytosol)

Subsystem: Glycolysis / Gluconeogenesis